cochliobolus_maize_leaf_community (niazchebuet/mazie_CH): Fluorobenzoate degradation
Organism: an organism or community that the file does not name
19 reactions and 4 genes.
The model file names no subsystems; reactions are grouped by the subsystem or pathway that their identifiers have in BiGG, VMH, KEGG or MetaCyc, so a group may be only a fragment of its pathway.

reaction | equation | compartment | EC | gene rule | PMID
R04945[c]: O-Acetylhomoserine succinate-lyase (adding cysteine) | O-Acetyl-L-Homoserine + L-Selenocysteine -> Acet + L-Selenocystathionine | cytosol | - | GRMZM2G113873 | -
R04945[p]: O-Acetylhomoserine succinate-lyase (adding cysteine) | O-Acetyl-L-Homoserine + L-Selenocysteine -> Acet + L-Selenocystathionine | compartment p | - | GRMZM2G113873 | -
R04945[d]: O-Acetylhomoserine succinate-lyase (adding cysteine) | O-Acetyl-L-Homoserine + L-Selenocysteine -> Acet + L-Selenocystathionine | d | - | GRMZM2G113873 | -
R04945[q]: O-Acetylhomoserine succinate-lyase (adding cysteine) | O-Acetyl-L-Homoserine + L-Selenocysteine -> Acet + L-Selenocystathionine | q | - | GRMZM2G113873 | -
R08100[m]: 2-fluorobenzoate,NADH oxygen oxidoreductase (1,2-hydroxylating) | 2-Fluorobenzoate + H+ + NADH + Oxygen <-> 2-Fluorocyclohexadiene-Cis,Cis-1,2-Diol-1-Carboxylate + NAD | mitochondrion | - | GRMZM2G156162 | -
R08122[m]: rxn07910 | 2-Fluorocyclohexadiene-Cis,Cis-1,2-Diol-1-Carboxylate -> Catechol | mitochondrion | - | AC226235.2_FG | -
R08100[p]: 2-fluorobenzoate,NADH oxygen oxidoreductase (1,2-hydroxylating) | 2-Fluorobenzoate + H+ + NADH + Oxygen <-> 2-Fluorocyclohexadiene-Cis,Cis-1,2-Diol-1-Carboxylate + NAD | compartment p | - | GRMZM2G156162 | -
R08122[p]: rxn07910 | 2-Fluorocyclohexadiene-Cis,Cis-1,2-Diol-1-Carboxylate -> Catechol | compartment p | - | AC226235.2_FG | -
R08100[x]: 2-fluorobenzoate,NADH oxygen oxidoreductase (1,2-hydroxylating) | 2-Fluorobenzoate + H+ + Oxygen + NADH <-> 2-Fluorocyclohexadiene-Cis,Cis-1,2-Diol-1-Carboxylate + NAD | compartment x | - | GRMZM2G156162 | -
R08122[x]: rxn07910 | 2-Fluorocyclohexadiene-Cis,Cis-1,2-Diol-1-Carboxylate -> Catechol | compartment x | - | AC226235.2_FG | -
R08100[n]: 2-fluorobenzoate,NADH oxygen oxidoreductase (1,2-hydroxylating) | 2-Fluorobenzoate + H+ + NADH + Oxygen <-> 2-Fluorocyclohexadiene-Cis,Cis-1,2-Diol-1-Carboxylate + NAD | nucleus | - | GRMZM2G156162 | -
R08122[n]: rxn07910 | 2-Fluorocyclohexadiene-Cis,Cis-1,2-Diol-1-Carboxylate -> Catechol | nucleus | - | AC226235.2_FG | -
R08100[q]: 2-fluorobenzoate,NADH oxygen oxidoreductase (1,2-hydroxylating) | 2-Fluorobenzoate + NADH + H+ + Oxygen <-> 2-Fluorocyclohexadiene-Cis,Cis-1,2-Diol-1-Carboxylate + NAD | q | - | GRMZM2G156162 | -
R08122[q]: rxn07910 | 2-Fluorocyclohexadiene-Cis,Cis-1,2-Diol-1-Carboxylate -> Catechol | q | - | AC226235.2_FG | -
R08121[m]: 4-fluoromuconolactone lactonohydrolase | 4-Fluoromuconolactone + H2O -> Hydrofluoric Acid + 2-Maleylacetate | mitochondrion | - | GRMZM2G035620 | -
R08121[p]: 4-fluoromuconolactone lactonohydrolase | 4-Fluoromuconolactone + H2O -> Hydrofluoric Acid + 2-Maleylacetate | compartment p | - | GRMZM2G035620 | -
R08121[x]: 4-fluoromuconolactone lactonohydrolase | 4-Fluoromuconolactone + H2O -> Hydrofluoric Acid + 2-Maleylacetate | compartment x | - | GRMZM2G035620 | -
R08121[n]: 4-fluoromuconolactone lactonohydrolase | 4-Fluoromuconolactone + H2O -> Hydrofluoric Acid + 2-Maleylacetate | nucleus | - | GRMZM2G035620 | -
R08121[q]: 4-fluoromuconolactone lactonohydrolase | 4-Fluoromuconolactone + H2O -> Hydrofluoric Acid + 2-Maleylacetate | q | - | GRMZM2G035620 | -